AGORA2 Enterococcus faecium UAA910: Nucleotide interconversion
Organism: Enterococcus faecium UAA910
56 reactions and 30 genes.

1. Adenylate Kinase (ADK1), EC 2.7.4.3
   AMP + ATP <-> 2 ADP  (cytosol)
   Genes: 1157477.3.89_17.peg

2. Adentylate Kinase (GTP) (ADK3), EC 2.7.4.10, 2.7.4.4
   AMP + GTP <-> ADP + GDP  (cytosol)
   Genes: 1157477.3.89_17.peg

3. Adenylate Cyclase (ADNCYC), EC 4.6.1.1
   ATP -> 3,5-cyclic AMP(1-) + Diphosphate  (cytosol)
   Genes: SMO_RS16440 or SMO_RS16440

4. ADPribose Diphosphatase (ADPRDP), EC 3.6.1.13
   ADPribose + Water -> AMP + 2 proton + alpha-D-Ribose 5-phosphate  (cytosol)
   Genes: SMO_RS11280

5. 3, 5-Bisphosphate Nucleotidase (BPNT), EC 3.1.3.7, 3.1.3.97
   Water + adenosine 3,5-bismonophosphate(4-) -> AMP + hydrogenphosphate  (cytosol)

6. CTP Synthase (NH3) (CTPS1), EC 6.3.4.2
   ATP + Ammonium + UTP -> ADP + CTP + 2 proton + hydrogenphosphate  (cytosol)
   Genes: SMO_RS07610

7. adenylate kinase (CTP) (ADK5)
   AMP + CTP <-> ADP + CDP  (cytosol)
   Genes: 1157477.3.89_17.peg

8. Cytidylate Kinase (CMP) (CYTK1), EC 2.7.4.14, 2.7.4.25
   ATP + CMP <-> ADP + CDP  (cytosol)
   Genes: SMO_RS14840

9. Nucleoside-Diphosphate Kinase (ATP:CDP) (NDPK3), EC 2.7.4.6
   ATP + CDP <-> ADP + CTP  (cytosol)
   Genes: SMO_RS10950

10. ribonucleoside-triphosphate reductase (CTP) (RNTR3), EC 1.17.4.2
   CTP + Reduced thioredoxin -> dCTP + Water + Oxidized thioredoxin  (cytosol)
   Genes: SMO_RS07460

11. adenylate kinase (dCTP) (ADK8)
   AMP + dCTP <-> ADP + dCDP  (cytosol)
   Genes: 1157477.3.89_17.peg

12. Cytidylate Kinase (dCMP) (CYTK2), EC 2.7.4.13, 2.7.4.14, 2.7.4.25
   ATP + dCMP <-> ADP + dCDP  (cytosol)
   Genes: SMO_RS14840

13. Nucleoside-Diphosphate Kinase (ATP:dCDP) (NDPK7), EC 2.7.4.6
   ATP + dCDP <-> ADP + dCTP  (cytosol)
   Genes: SMO_RS10950

14. Ribonucleoside-Diphosphate Reductase (CDP) (RNDR3), EC 1.17.4.1
   CDP + Reduced thioredoxin -> dCDP + Water + Oxidized thioredoxin  (cytosol)
   Genes: SMO_RS16260 and SMO_RS10860 and SMO_RS16255

15. ATPcytidine 5-Phosphotransferase (CYTDK1), EC 2.7.1.213, 2.7.1.48
   ATP + Cytidine -> ADP + CMP + proton  (cytosol)
   Genes: SMO_RS04345

16. cytidine kinase (GTP) (CYTDK2), EC 2.7.1.213, 2.7.1.48
   Cytidine + GTP -> CMP + GDP + proton  (cytosol)
   Genes: SMO_RS04345

17. UTPcytidine 5-phosphotransferase (CYTDK4), EC 2.7.1.48
   Cytidine + UTP -> CMP + proton + UDP  (cytosol)
   Genes: SMO_RS04345

18. Deoxyadenosine Kinase (DADNK), EC 2.7.1.145, 2.7.1.74, 2.7.1.76
   ATP + 2-deoxyadenosine -> ADP + dAMP(2-) + proton  (cytosol)
   Genes: (SMO_RS04595 or SMO_RS10990 or SMO_RS05540) and (SMO_RS05540 or SMO_RS04595 or SMO_RS10990)

19. ATP:AMP Phosphotransferase Ec:2.7.4.11 (r0345)
   ATP + dAMP(2-) <-> ADP + dADP  (cytosol)
   Genes: SMO_RS03885

20. adenylate kinase (dATP) (ADK7)
   AMP + dATP <-> ADP + dADP  (cytosol)
   Genes: 1157477.3.89_17.peg

21. guanylate kinase (GMPdATP) (GK2), EC 2.7.4.8
   dATP + GMP <-> dADP + GDP  (cytosol)
   Genes: SMO_RS13325 or SMO_RS12295

22. Nucleoside-Diphosphate Kinase (ATP:dADP) (NDPK8), EC 2.7.4.6
   ATP + dADP <-> ADP + dATP  (cytosol)
   Genes: SMO_RS10950

23. Deoxyuridine Kinase (ATP:Deoxyuridine) (DURIK1), EC 2.7.1.145, 2.7.1.21
   ATP + Deoxyuridine -> ADP + dUMP + proton  (cytosol)
   Genes: SMO_RS06015

24. Thymidylate Synthase (TMDS), EC 2.1.1.45
   dUMP + 5,10-Methylenetetrahydrofolate -> 7,8-Dihydrofolate + dTMP  (cytosol)
   Genes: 1157477.3.1069_20.peg

25. DTMP Kinase (DTMPK), EC 2.7.4.12, 2.7.4.13, 2.7.4.9
   ATP + dTMP -> ADP + dTDP  (cytosol)
   Genes: SMO_RS07500

26. adenylate kinase (dTTP) (ADK10)
   AMP + dTTP <-> ADP + dTDP  (cytosol)
   Genes: 1157477.3.89_17.peg

27. Nucleoside-Diphosphate Kinase (ATP:dTDP) (NDPK4), EC 2.7.4.6
   ATP + dTDP <-> ADP + dTTP  (cytosol)
   Genes: SMO_RS10950

28. Deoxyuridine Phosphorylase (DURIPP), EC 2.4.2.1, 2.4.2.2, 2.4.2.3, 2.4.2.4
   Deoxyuridine + hydrogenphosphate <-> 2-Deoxy-D-ribose 1-phosphate + uracil  (cytosol)
   Genes: (SMO_RS03735 or SMO_RS03730) or SMO_RS03690

29. Nucleoside-Diphosphate Kinase (ATP:GDP) (NDPK1), EC 2.7.4.6
   ATP + GDP <-> ADP + GTP  (cytosol)
   Genes: SMO_RS10950

30. Purine-Nucleoside Phosphorylase (Adenosine) (PUNP1), EC 2.4.2.1
   Adenosine + hydrogenphosphate <-> Adenine + alpha-D-Ribose 1-phosphate  (cytosol)
   Genes: SMO_RS03730 or SMO_RS03735

31. adenine deaminase (ADD), EC 3.5.4.2
   Adenine + Water + proton -> Hypoxanthine + Ammonium  (cytosol)
   Genes: SMO_RS16630

32. Purine-Nucleoside Phosphorylase (Xanthosine) (PUNP7), EC 2.4.2.-, 2.4.2.1
   hydrogenphosphate + xanthosine <-> alpha-D-Ribose 1-phosphate + Xanthine  (cytosol)
   Genes: SMO_RS03730 or SMO_RS03735

33. Ribonucleoside-Diphosphate Reductase (ADP) (RNDR1), EC 1.17.4.1
   ADP + Reduced thioredoxin -> dADP + Water + Oxidized thioredoxin  (cytosol)
   Genes: SMO_RS10860 and SMO_RS16255 and SMO_RS16260

34. Ribonucleoside-Diphosphate Reductase (GDP) (RNDR2), EC 1.17.4.1
   GDP + Reduced thioredoxin -> dGDP + Water + Oxidized thioredoxin  (cytosol)
   Genes: SMO_RS10860 and SMO_RS16255 and SMO_RS16260

35. adenylate kinase (dGTP) (ADK9)
   AMP + dGTP <-> ADP + dGDP  (cytosol)
   Genes: 1157477.3.89_17.peg

36. Deoxyguanylate Kinase (dGMP:ATP) (DGK1), EC 2.7.4.12, 2.7.4.13, 2.7.4.8
   ATP + dGMP <-> ADP + dGDP  (cytosol)
   Genes: SMO_RS12295 or SMO_RS13325

37. Nucleoside-Diphosphate Kinase (ATP:dGDP) (NDPK5), EC 2.7.4.6
   ATP + dGDP <-> ADP + dGTP  (cytosol)
   Genes: SMO_RS10950

38. Nucleoside triphosphate tripolyhydrolase (NTPTP1), EC 3.1.5.1
   dGTP + Water -> Deoxyguanosine + triphosphate(5-)  (cytosol)
   Genes: SMO_RS10330

39. ATP:Deoxyguanosine 5-Phosphotransferase (r0456), EC 2.7.1.113
   ATP + Deoxyguanosine -> ADP + dGMP + proton  (cytosol)
   Genes: (SMO_RS05540 or SMO_RS10990 or SMO_RS04595) and (SMO_RS05540 or SMO_RS10990 or SMO_RS04595)

40. adenylate kinase (Inorganic triphosphate) (ADK2), EC 2.7.4.3
   AMP + triphosphate(5-) <-> ADP + Diphosphate  (cytosol)
   Genes: SMO_RS03885

41. Ribonucleoside-Diphosphate Reductase (UDP) (RNDR4), EC 1.17.4.1
   Reduced thioredoxin + UDP -> dUDP + Water + Oxidized thioredoxin  (cytosol)
   Genes: SMO_RS16260 and SMO_RS16255 and SMO_RS10860

42. adenylate kinase (dUTP) (ADK11)
   AMP + dUTP <-> ADP + dUDP  (cytosol)
   Genes: 1157477.3.89_17.peg

43. Nucleoside-Diphosphate Kinase (ATP:dUDP) (NDPK6), EC 2.7.4.6
   ATP + dUDP <-> ADP + dUTP  (cytosol)
   Genes: SMO_RS10950

44. ribonucleoside-triphosphate reductase (ATP) (RNTR1), EC 1.17.4.2
   ATP + Reduced thioredoxin -> dATP + Water + Oxidized thioredoxin  (cytosol)
   Genes: SMO_RS07460

45. ribonucleoside-triphosphate reductase (GTP) (RNTR2), EC 1.17.4.2
   GTP + Reduced thioredoxin -> dGTP + Water + Oxidized thioredoxin  (cytosol)
   Genes: SMO_RS07460

46. ribonucleoside-triphosphate reductase (UTP) (RNTR4), EC 1.17.4.2
   Reduced thioredoxin + UTP -> dUTP + Water + Oxidized thioredoxin  (cytosol)
   Genes: SMO_RS07460

47. Thymidine Kinase (ATP:Thymidine) (TMDK1), EC 2.7.1.145, 2.7.1.21
   ATP + Thymidine -> ADP + dTMP + proton  (cytosol)
   Genes: SMO_RS06015

48. uridylate kinase (UMP) (URIDK1), EC 2.7.4.22
   ATP + UMP -> ADP + UDP  (cytosol)
   Genes: 1157477.3.2210_15.peg

49. Uridine triphosphate:AMP phosphotransferase (UTPATPT), EC 2.7.4.10
   AMP + UTP <-> ADP + UDP  (cytosol)
   Genes: 1157477.3.89_17.peg

50. Adenylosuccinate Synthase (ADSS), EC 6.3.4.4
   L-aspartate + GTP + IMP -> N6-(1,2-Dicarboxyethyl)-AMP + GDP + 2 proton + hydrogenphosphate  (cytosol)
   Genes: 1157477.3.30.peg

51. ITPcytidine 5-phosphotransferase (CYTDK3), EC 2.7.4.14
   Cytidine + ITP(3-) -> CMP + proton + IDP(3-)  (cytosol)
   Genes: SMO_RS14840

52. Nucleoside-Diphosphate Kinase (ATP:IDP) (NDPK9), EC 2.7.4.6
   ATP + IDP(3-) <-> ADP + ITP(3-)  (cytosol)
   Genes: SMO_RS10950

53. Guanylate Kinase (GMP:ATP) (GK1), EC 2.7.4.8
   ATP + GMP <-> ADP + GDP  (cytosol)
   Genes: SMO_RS13325 or SMO_RS12295

54. GMP Reductase (GMPR), EC 1.7.1.7
   GMP + 2 proton + Nicotinamide adenine dinucleotide phosphate - reduced -> IMP + Nicotinamide adenine dinucleotide phosphate + Ammonium  (cytosol)
   Genes: 1157477.3.970.peg

55. IMP Dehydrogenase (IMPD), EC 1.1.1.205
   Water + IMP + Nicotinamide adenine dinucleotide -> proton + Nicotinamide adenine dinucleotide - reduced + Xanthosine 5-phosphate  (cytosol)
   Genes: 1157477.3.44_19.peg

56. GMP Synthase (GMPS2), EC 6.3.5.2
   ATP + L-glutamine + Water + Xanthosine 5-phosphate -> AMP + L-glutamate + GMP + 2 proton + Diphosphate  (cytosol)
   Genes: 1157477.3.4_17.peg